Nucleotide interconversion in Staphylococcus aureus subsp aureus VRS11b
Subsystem of AGORA2 Staphylococcus aureus subsp aureus VRS11b, a genome-scale metabolic model of Staphylococcus aureus subsp aureus VRS11b, version 2.01. It holds 67 reactions and 31 genes.

1. 2,3-Cyclic UMP 3-nucleotidohydrolase, EC 3.1.4.16
   2,3-cyclic UMP(1-) + H2O -> 3-UMP(2-) + H+  (cytosol)
   Genes: MQW_RS10250 or MQW_RS06285

2. 2,3-Cyclic CMP 3-nucleotidohydrolase, EC 3.1.4.16
   2,3-Cyclic CMP + H2O -> 3-cmp + H+  (cytosol)
   Genes: MQW_RS06285 or MQW_RS10250

3. 2,3-Cyclic AMP 3-nucleotidohydrolase, EC 3.1.4.16
   2,3-Cyclic AMP + H2O -> 3-AMP(2-) + H+  (cytosol)
   Genes: MQW_RS06285 or MQW_RS10250

4. 2,3-Cyclic GMP 3-nucleotidohydrolase, EC 3.1.4.16
   2,3-Cyclic GMP + H2O -> 3-GMP + H+  (cytosol)
   Genes: MQW_RS06285 or MQW_RS10250

5. Adenylate Kinase, EC 2.7.4.3
   AMP + ATP <-> 2 ADP  (cytosol)
   Genes: 1116225.3.2123_17.peg

6. adenylate kinase (Inorganic triphosphate), EC 2.7.4.3
   AMP + triphosphate(5-) <-> ADP + Diphosphate  (cytosol)
   Genes: MQW_RS16230

7. Adentylate Kinase (GTP), EC 2.7.4.10, 2.7.4.4
   AMP + GTP <-> ADP + GDP  (cytosol)
   Genes: 1116225.3.2123_17.peg

8. Adenylate Cyclase, EC 4.6.1.1
   ATP -> 3,5-cyclic AMP(1-) + Diphosphate  (cytosol)
   Genes: MQW_RS10150 or MQW_RS10150

9. ADPribose Diphosphatase, EC 3.6.1.13
   ADPribose + H2O -> AMP + 2 H+ + alpha-D-Ribose 5-phosphate  (cytosol)
   Genes: MQW_RS12615

10. 3, 5-Bisphosphate Nucleotidase, EC 3.1.3.7, 3.1.3.97
   H2O + adenosine 3,5-bismonophosphate(4-) -> AMP + phosphate  (cytosol)

11. ATPcytidine 5-Phosphotransferase, EC 2.7.1.213, 2.7.1.48
   ATP + Cytidine -> ADP + CMP + H+  (cytosol)
   Genes: MQW_RS13160

12. cytidine kinase (GTP), EC 2.7.1.213, 2.7.1.48
   Cytidine + GTP -> CMP + GDP + H+  (cytosol)
   Genes: MQW_RS13160

13. Cytidylate Kinase (CMP), EC 2.7.4.14, 2.7.4.25
   ATP + CMP <-> ADP + CDP  (cytosol)
   Genes: MQW_RS12485

14. adenylate kinase (CTP)
   AMP + CTP <-> ADP + CDP  (cytosol)
   Genes: 1116225.3.2123_17.peg

15. Nucleoside-Diphosphate Kinase (ATP:CDP), EC 2.7.4.6
   ATP + CDP <-> ADP + CTP  (cytosol)
   Genes: MQW_RS12445

16. ribonucleoside-triphosphate reductase (CTP), EC 1.17.4.2
   CTP + Reduced thioredoxin -> dCTP + H2O + Oxidized thioredoxin  (cytosol)
   Genes: MQW_RS18135

17. adenylate kinase (dCTP)
   AMP + dCTP <-> ADP + dCDP  (cytosol)
   Genes: 1116225.3.2123_17.peg

18. Cytidylate Kinase (dCMP), EC 2.7.4.13, 2.7.4.14, 2.7.4.25
   ATP + dCMP <-> ADP + dCDP  (cytosol)
   Genes: MQW_RS12485

19. Nucleoside-Diphosphate Kinase (ATP:dCDP), EC 2.7.4.6
   ATP + dCDP <-> ADP + dCTP  (cytosol)
   Genes: MQW_RS12445

20. Ribonucleoside-Diphosphate Reductase (CDP), EC 1.17.4.1
   CDP + Reduced thioredoxin -> dCDP + H2O + Oxidized thioredoxin  (cytosol)
   Genes: MQW_RS09100 and MQW_RS09095 and MQW_RS09090

21. Deoxyuridine Kinase (ATP:Deoxyuridine), EC 2.7.1.145, 2.7.1.21
   ATP + Deoxyuridine -> ADP + dUMP + H+  (cytosol)
   Genes: MQW_RS15685

22. Thymidylate Synthase, EC 2.1.1.45
   dUMP + 5,10-Methylenetetrahydrofolate -> 7,8-Dihydrofolate + dTMP  (cytosol)
   Genes: 1116225.3.1348_20.peg or 1116225.3.2806_20.peg

23. DTMP Kinase, EC 2.7.4.12, 2.7.4.13, 2.7.4.9
   ATP + dTMP -> ADP + dTDP  (cytosol)
   Genes: MQW_RS07800

24. adenylate kinase (dTTP)
   AMP + dTTP <-> ADP + dTDP  (cytosol)
   Genes: 1116225.3.2123_17.peg

25. Nucleoside-Diphosphate Kinase (ATP:dTDP), EC 2.7.4.6
   ATP + dTDP <-> ADP + dTTP  (cytosol)
   Genes: MQW_RS12445

26. Deoxyuridine Phosphorylase, EC 2.4.2.1, 2.4.2.2, 2.4.2.3, 2.4.2.4
   Deoxyuridine + phosphate <-> 2-Deoxy-D-ribose 1-phosphate + uracil  (cytosol)
   Genes: (MQW_RS15780 or MQW_RS06240) or MQW_RS15770

27. Inosine hydrolase, EC 3.2.2.8
   H2O + Inosine -> Hypoxanthine + D-ribose  (cytosol)
   Genes: MQW_RS06760

28. Nucleoside-Diphosphate Kinase (ATP:GDP), EC 2.7.4.6
   ATP + GDP <-> ADP + GTP  (cytosol)
   Genes: MQW_RS12445

29. Nucleoside-Diphosphate Kinase (ATP:UDP), EC 2.7.4.6
   ATP + UDP <-> ADP + UTP  (cytosol)
   Genes: 1116225.3.1389_16.peg

30. CTP Synthase (NH3), EC 6.3.4.2
   ATP + Ammonium + UTP -> ADP + CTP + 2 H+ + phosphate  (cytosol)
   Genes: MQW_RS15725

31. UTPcytidine 5-phosphotransferase, EC 2.7.1.48
   Cytidine + UTP -> CMP + H+ + UDP  (cytosol)
   Genes: MQW_RS13160

32. ribonucleoside-triphosphate reductase (UTP), EC 1.17.4.2
   Reduced thioredoxin + UTP -> dUTP + H2O + Oxidized thioredoxin  (cytosol)
   Genes: MQW_RS18135

33. adenylate kinase (dUTP)
   AMP + dUTP <-> ADP + dUDP  (cytosol)
   Genes: 1116225.3.2123_17.peg

34. Nucleoside-Diphosphate Kinase (ATP:dUDP), EC 2.7.4.6
   ATP + dUDP <-> ADP + dUTP  (cytosol)
   Genes: MQW_RS12445

35. Uridine triphosphate:AMP phosphotransferase, EC 2.7.4.10
   AMP + UTP <-> ADP + UDP  (cytosol)
   Genes: 1116225.3.2123_17.peg

36. 5-Nucleotidase (AMP), EC 3.1.3.5
   AMP + H2O -> Adenosine + phosphate  (cytosol)
   Genes: MQW_RS18740

37. Purine-Nucleoside Phosphorylase (Adenosine), EC 2.4.2.1
   Adenosine + phosphate <-> Adenine + alpha-D-Ribose 1-phosphate  (cytosol)
   Genes: MQW_RS06240 or MQW_RS15780

38. Purine-Nucleoside Phosphorylase (Xanthosine), EC 2.4.2.-, 2.4.2.1
   phosphate + xanthosine <-> alpha-D-Ribose 1-phosphate + Xanthine  (cytosol)
   Genes: MQW_RS06240 or MQW_RS15780

39. Ribonucleoside-Diphosphate Reductase (ADP), EC 1.17.4.1
   ADP + Reduced thioredoxin -> dADP + H2O + Oxidized thioredoxin  (cytosol)
   Genes: MQW_RS09090 and MQW_RS09100 and MQW_RS09095

40. adenylate kinase (dATP)
   AMP + dATP <-> ADP + dADP  (cytosol)
   Genes: 1116225.3.2123_17.peg

41. guanylate kinase (GMPdATP), EC 2.7.4.8
   dATP + GMP <-> dADP + GDP  (cytosol)
   Genes: MQW_RS11165

42. Nucleoside-Diphosphate Kinase (ATP:dADP), EC 2.7.4.6
   ATP + dADP <-> ADP + dATP  (cytosol)
   Genes: MQW_RS12445

43. ATP:AMP Phosphotransferase Ec:2.7.4.11
   ATP + dAMP(2-) <-> ADP + dADP  (cytosol)
   Genes: MQW_RS16230

44. Ribonucleoside-Diphosphate Reductase (GDP), EC 1.17.4.1
   GDP + Reduced thioredoxin -> dGDP + H2O + Oxidized thioredoxin  (cytosol)
   Genes: MQW_RS09090 and MQW_RS09100 and MQW_RS09095

45. adenylate kinase (dGTP)
   AMP + dGTP <-> ADP + dGDP  (cytosol)
   Genes: 1116225.3.2123_17.peg

46. Deoxyguanylate Kinase (dGMP:ATP), EC 2.7.4.12, 2.7.4.13, 2.7.4.8
   ATP + dGMP <-> ADP + dGDP  (cytosol)
   Genes: MQW_RS11165

47. Nucleoside-Diphosphate Kinase (ATP:dGDP), EC 2.7.4.6
   ATP + dGDP <-> ADP + dGTP  (cytosol)
   Genes: MQW_RS12445

48. Ribonucleoside-Diphosphate Reductase (UDP), EC 1.17.4.1
   Reduced thioredoxin + UDP -> dUDP + H2O + Oxidized thioredoxin  (cytosol)
   Genes: MQW_RS09090 and MQW_RS09100 and MQW_RS09095

49. ribonucleoside-triphosphate reductase (ATP), EC 1.17.4.2
   ATP + Reduced thioredoxin -> dATP + H2O + Oxidized thioredoxin  (cytosol)
   Genes: MQW_RS18135

50. ribonucleoside-triphosphate reductase (GTP), EC 1.17.4.2
   GTP + Reduced thioredoxin -> dGTP + H2O + Oxidized thioredoxin  (cytosol)
   Genes: MQW_RS18135

51. Thymidine Kinase (ATP:Thymidine), EC 2.7.1.145, 2.7.1.21
   ATP + Thymidine -> ADP + dTMP + H+  (cytosol)
   Genes: MQW_RS15685

52. uridylate kinase (UMP), EC 2.7.4.22
   ATP + UMP -> ADP + UDP  (cytosol)

53. Adenylosuccinate Synthase, EC 6.3.4.4
   L-aspartate + GTP + IMP -> N6-(1,2-Dicarboxyethyl)-AMP + GDP + 2 H+ + phosphate  (cytosol)
   Genes: 1116225.3.2616.peg

54. ITPcytidine 5-phosphotransferase, EC 2.7.4.14
   Cytidine + ITP(3-) -> CMP + H+ + IDP(3-)  (cytosol)
   Genes: MQW_RS12485

55. Nucleoside-Diphosphate Kinase (ATP:IDP), EC 2.7.4.6
   ATP + IDP(3-) <-> ADP + ITP(3-)  (cytosol)
   Genes: MQW_RS12445

56. Deoxyadenosine Kinase, EC 2.7.1.145, 2.7.1.74, 2.7.1.76
   ATP + 2-deoxyadenosine -> ADP + dAMP(2-) + H+  (cytosol)
   Genes: (MQW_RS08220 or MQW_RS08225) and (MQW_RS08225 or MQW_RS08220)

57. 5-Nucleotidase (dAMP), EC 3.1.3.5, 3.1.3.89
   dAMP(2-) + H2O -> 2-deoxyadenosine + phosphate  (cytosol)
   Genes: MQW_RS18740

58. Guanylate Kinase (GMP:ATP), EC 2.7.4.8
   ATP + GMP <-> ADP + GDP  (cytosol)
   Genes: MQW_RS11165

59. GMP Reductase, EC 1.7.1.7
   GMP + 2 H+ + NADPH -> IMP + NADP+ + Ammonium  (cytosol)
   Genes: 1116225.3.1260.peg

60. IMP Dehydrogenase, EC 1.1.1.205
   H2O + IMP + NAD+ -> H+ + NADH + Xanthosine 5-phosphate  (cytosol)
   Genes: 1116225.3.398_21.peg

61. GMP Synthase, EC 6.3.5.2
   ATP + L-glutamine + H2O + Xanthosine 5-phosphate -> AMP + L-glutamate + GMP + 2 H+ + Diphosphate  (cytosol)
   Genes: 1116225.3.397_17.peg

62. 5-Nucleotidase (GMP), EC 3.1.3.5
   GMP + H2O -> Guanosine + phosphate  (cytosol)
   Genes: MQW_RS18740

63. Guanosine ribohydrolase, EC 3.2.2.1
   Guanosine + H2O -> Guanine + D-ribose  (cytosol)
   Genes: MQW_RS06760

64. 5-Nucleotidase (XMP), EC 3.1.3.5
   H2O + Xanthosine 5-phosphate -> phosphate + xanthosine  (cytosol)
   Genes: MQW_RS18740

65. Xanthosine hydrolase, EC 3.2.2.8
   H2O + xanthosine -> D-ribose + Xanthine  (cytosol)
   Genes: MQW_RS06760

66. 5-Nucleotidase (dGMP), EC 3.1.3.5, 3.1.3.89
   dGMP + H2O -> Deoxyguanosine + phosphate  (cytosol)
   Genes: MQW_RS18740

67. ATP:Deoxyguanosine 5-Phosphotransferase, EC 2.7.1.113
   ATP + Deoxyguanosine -> ADP + dGMP + H+  (cytosol)
   Genes: (MQW_RS08225 or MQW_RS08220) and (MQW_RS08220 or MQW_RS08225)